One subsystem of Model Exported from COBRA Toolbox (emilpaulitz/PCM), a genome-scale metabolic model of an organism or community that the file does not name: 5 reactions and 1 gene.

reaction | equation | compartment | EC | gene rule | PMID
(S)-3-hydroxy-3-methylglutaryl-CoA acetoacetate-lyase (acetyl-CoA-forming) | (S)-3-Hydroxy-3-methylglutaryl-CoA → [FA0705] CoA 2:0 [Acetyl coenzyme A] + 4 H+, proton + Acetoacetate | chloroplast | - | - | -
(S)-3-hydroxy-3-methylglutaryl-CoA hydro-lyase (trans-3-methylglutaconyl-CoA-forming) | (S)-3-Hydroxy-3-methylglutaryl-CoA → H2O, water + 3-Methylglutaconyl-CoA | chloroplast | - | - | -
L-Leucine:2-oxoglutarate aminotransferase | alpha-Ketoglutarate, 2-Oxoglutarate + L-Leucine → Glutamate + 4-Methyl-2-oxopentanoate | chloroplast | 2.6.1.42 | ATTsu_0_3G45470 | -
L-Leucine:2-oxoglutarate aminotransferase (reversible) | Glutamate + 4-Methyl-2-oxopentanoate → alpha-Ketoglutarate, 2-Oxoglutarate + L-Leucine | chloroplast | 2.6.1.42 | ATTsu_0_3G45470 | -
4-methyl-2-oxopentanoate:NAD+ oxidoreductase (CoA-mehtylpropanoylating) | 4-Methyl-2-oxopentanoate + Coenzyme A + Nicotinamide adenine dinucleotide → Nicotinamide adenine dinucleotide - reduced + 3-Methylbutanoyl-CoA + CO2, carbon dioxide | chloroplast | - | - | -

Subsystem: MetaCyc:L-leucine degradation I